Glutathione metabolism in an organism or community that the file does not name
Subsystem of tarmodelcandida only guolv (hongzhonglu/AlphaGEM), a genome-scale metabolic model of an organism or community that the file does not name. It holds 22 reactions and 21 genes.

- H+ + hydrogen peroxide + TRX1 => 2 H2O + TRX1 disulphide in the compartment p. hydrogen peroxide reductase (thioredoxin) (EC 1.11.1.15), encoded by A0A1D8PU69 and A0A1D8PR39. PMID 14640681. MetaNetX MNXR104815. MetaNetX ID curated (PR #220) | model.S(608,437) curated (PR #222)
- H+ + hydrogen peroxide + TRX1 => 2 H2O + TRX1 disulphide in the nucleus. thioredoxin (EC 1.11.1.15), encoded by (A0A1D8PU69 and Q5A7P9) or (Q5A7P9 and A0A1D8PU69). PMID 12730197. MetaNetX MNXR104815. MetaNetX ID curated (PR #220) | model.S(607,795) curated (PR #222)
- RX + glutathione <=> HX + R-S-glutathione in the er. Glutathione S-transferase 1 (EC 2.5.1.18) (GST-I), encoded by A0A1D8PJQ3. KEGG R03522; MetaNetX MNXR125877. added after new annotation (PR #142) | MetaNetX ID curated (PR #220)
- RX + glutathione <=> HX + R-S-glutathione in the compartment p. Glutathione S-transferase omega-like 2 (EC 2.5.1.18) (Extracellular mutant protein 4) (Glutathione-dependent dehydroascorbate reductase) (EC 1.8.5.1), encoded by A0A1D8PS56. KEGG R03522; MetaNetX MNXR125877. added after new annotation (PR #142) | MetaNetX ID curated (PR #220)
- 2 glutathione + dehydroascorbate <=> glutathione disulfide + ascorbate in the compartment p. Glutathione S-transferase omega-like 2 (EC 2.5.1.18) (Extracellular mutant protein 4) (Glutathione-dependent dehydroascorbate reductase) (EC 1.8.5.1), encoded by A0A1D8PS56. KEGG R01108; MetaNetX MNXR138490. added after new annotation (PR #142) | MetaNetX ID curated (PR #220)
- H2O + R-S-Cysteinylglycine <=> L-glycine + S-Substituted L-cysteine in the cytosol. Cys-Gly metallodipeptidase DUG1 (EC 3.4.13.-) (Deficient in utilization of glutathione protein 1) (GSH degradosomal complex subunit DUG1), encoded by Q5AKA5. KEGG R04951; MetaNetX MNXR109244. added after new annotation (PR #142)
- ATP + L-gamma-glutamyl-L-cysteine + L-glycine => ADP + glutathione + H+ + phosphate in the cytosol. glutathione synthetase (EC 6.3.2.3), encoded by Q5A359. KEGG R00497; MetaNetX MNXR100450.
- glutathione + L-alanine => L-cysteinylglycine + L-gamma-glutamyl-L-alanine in the cytosol. g-glutamyltransferase (EC 2.3.2.2, 3.4.19.13), encoded by A0A1D8PC84. MetaNetX MNXR100451.
- H2O + L-cysteinylglycine <=> L-cysteine + L-glycine in the cytosol. L-cysteinylglycine dipeptidase (EC 3.4.13.-), encoded by Q5AKA5. KEGG R00899; MetaNetX MNXR95828. added after new annotation (PR #142)
- H2O + N-(4-oxoglutarate)-L-cysteinylglycine <=> 2-oxoglutarate + L-cysteinylglycine in the cytosol. Deaminated glutathione amidase (dGSH amidase) (EC 3.5.1.-) (Nitrilase homolog 1), encoded by A0A1D8PTV6. KEGG R12024. added after new annotation (PR #142)
- 2 glutathione + hydrogen peroxide => glutathione disulfide + 2 H2O in the cytosol. glutathione peridoxase (EC 1.11.1.15, 1.11.1.9), encoded by Q96WL3 or Q5ABB1 or Q59WW7. KEGG R00274; MetaNetX MNXR100446. rxnDirection curated (PR #227)
- glutathione disulfide + H+ + NADPH => 2 glutathione + NADP(+) in the cytosol. glutathione oxidoreductase (EC 1.8.1.7), encoded by (Q5AF81 and Q59NQ5) or (Q5ABB1 and Q59NQ5). KEGG R00115; MetaNetX MNXR100098.
- glutathione + H2O => L-cysteinylglycine + L-glutamate in the cytosol. (5-glutamyl)-peptide:amino-acid 5-glutamyltransferase (EC 3.4.-.-), encoded by A0A1D8PDN2 and Q5A5C1. KEGG R03916; MetaNetX MNXR108524. added after new annotation (PR #142)
- glutathione => L-cysteinylglycine + 5-oxo-L-proline in the cytosol. Glutathione-specific gamma-glutamylcyclotransferase (Gamma-GCG) (EC 4.3.2.-), encoded by A0A1D8PL00. KEGG R11861. added after new annotation (PR #142)
- ATP + 2 H2O + 5-oxo-L-proline => ADP + H+ + L-glutamate + phosphate in the cytosol. 5-oxo-L-proline amidohydrolase (ATP-hydrolysing) (EC 3.5.2.9), encoded by A0A1D8PGR6. KEGG R00251; MetaNetX MNXR138674. added after new annotation (PR #142) | MetaNetX ID curated (PR #220)
- glutathione + RX <=> HX + R-S-glutathione in the cytosol. Glutathione S-transferase 1 (EC 2.5.1.18) (GST-I), encoded by A0A1D8PS56. KEGG R03522; MetaNetX MNXR125877. added after new annotation (PR #142) | MetaNetX ID curated (PR #220)
- 2 glutathione + dehydroascorbate <=> glutathione disulfide + ascorbate in the cytosol. glutathione:dehydroascorbate oxidoreductase (EC 2.5.1.18, 1.8.5.1), encoded by A0A1D8PS56. KEGG R01108; MetaNetX MNXR138490. added after new annotation (PR #142) | MetaNetX ID curated (PR #220)
- H2O + N-(4-oxoglutarate)-L-cysteinylglycine <=> 2-oxoglutarate + L-cysteinylglycine in the mitochondrion. Deaminated glutathione amidase (dGSH amidase) (EC 3.5.1.-) (Nitrilase homolog 1), encoded by A0A1D8PTV6. KEGG R12024. added after new annotation (PR #142)
- glutathione disulfide + H+ + NADPH => 2 glutathione + NADP(+) in the mitochondrion. glutathione oxidoreductase (EC 1.8.1.7), encoded by Q59PW1 and Q59NQ5. PMID 14672937. KEGG R00115; MetaNetX MNXR100098.
- 2 glutathione + hydrogen peroxide => glutathione disulfide + 2 H2O in the mitochondrion. glutathione peroxidase, mitochondria, encoded by Q59PW1. PMID 12138088. KEGG R00274; MetaNetX MNXR100446. rxnDirection curated (PR #227)
- H+ + hydrogen peroxide + TRX1 => 2 H2O + TRX1 disulphide in the cytosol. hydrogen peroxide reductase (thioredoxin) (EC 1.11.1.15), encoded by P0CU34 and A0A1D8PU69. PMID 15210711. MetaNetX MNXR104815. MetaNetX ID curated (PR #220) | model.S(601,435) curated (PR #222)
- NADPH + TRX1 disulphide => NADP(+) + TRX1 in the cytosol. thioredoxin reductase (NADPH) (EC 1.8.1.9), encoded by (Q5AG89 and A0A1D8PU69) or Q5AG89. KEGG R02016; MetaNetX MNXR104766. alternative MetaNetX ID MNXR137353 (PR #220) | model.S(601,796) curated (PR #222)

Genes: A0A1D8PC84, Q5AF81, Q59NQ5, Q5ABB1, Q59PW1, Q96WL3, Q59WW7, Q5A359, P0CU34, A0A1D8PU69, A0A1D8PR39, Q5A7P9, Q5AG89, A0A1D8PDN2, Q5A5C1, A0A1D8PL00, A0A1D8PJQ3, A0A1D8PS56, A0A1D8PGR6, Q5AKA5, A0A1D8PTV6